Metabolic pathways - Campylobacter cuniculorum (part 2 of 5)
KEGG pathway ccun01100
Organism: Campylobacter cuniculorum (Prokaryotes > Bacteria > Campylobacterota > Campylobacter)
Projected from a reference pathway through KEGG orthologs, so not all of it need apply to this organism.

## UDP-MurNAc biosynthesis, Fru-6P => UDP-MurNAc (module M00995, complete in this genome)
2. D-Glucosamine 6-phosphate <=> alpha-D-Glucosamine 1-phosphate. alpha-D-Glucosamine 1-phosphate <=> D-Glucosamine 6-phosphate (R02060, EC 5.4.2.10). Catalysed by phosphoglucosamine mutase: glmM (CCUN_1621).
3. alpha-D-Glucosamine 1-phosphate <=> N-Acetyl-alpha-D-glucosamine 1-phosphate. Acetyl-CoA + alpha-D-Glucosamine 1-phosphate <=> CoA + N-Acetyl-alpha-D-glucosamine 1-phosphate (R05332, EC 2.3.1.157). Catalysed by bifunctional UDP-N-acetylglucosamine pyrophosphorylase / glucosamine-1-phosphate N-acetyltransferase: glmU (CCUN_0814).
4. N-Acetyl-alpha-D-glucosamine 1-phosphate <=> UDP-N-acetyl-alpha-D-glucosamine. UTP + N-Acetyl-alpha-D-glucosamine 1-phosphate <=> Diphosphate + UDP-N-acetyl-alpha-D-glucosamine (R00416, EC 2.7.7.23). Catalysed by bifunctional UDP-N-acetylglucosamine pyrophosphorylase / glucosamine-1-phosphate N-acetyltransferase: glmU.
5. UDP-N-acetyl-alpha-D-glucosamine <=> UDP-N-acetyl-3-(1-carboxyvinyl)-D-glucosamine. Phosphoenolpyruvate + UDP-N-acetyl-alpha-D-glucosamine <=> UDP-N-acetyl-3-(1-carboxyvinyl)-D-glucosamine + Orthophosphate (R00660, EC 2.5.1.7). Catalysed by UDP-N-acetylglucosamine 1-carboxyvinyltransferase: murA (CCUN_0985).
6. UDP-N-acetyl-3-(1-carboxyvinyl)-D-glucosamine <=> UDP-N-acetylmuramate. UDP-N-acetylmuramate + NAD+ <=> UDP-N-acetyl-3-(1-carboxyvinyl)-D-glucosamine + NADH + H+ (R03191, EC 1.3.1.98). Catalysed by UDP-N-acetylmuramate dehydrogenase: murB (CCUN_0239). Alternatively: UDP-N-acetylmuramate + NADP+ <=> UDP-N-acetyl-3-(1-carboxyvinyl)-D-glucosamine + NADPH + H+ (R03192, EC 1.3.1.98). Catalysed by UDP-N-acetylmuramate dehydrogenase: murB.

## Tryptophan biosynthesis, chorismate => tryptophan (module M00023, complete in this genome)
1. Chorismate <=> Anthranilate. Chorismate + Ammonia <=> Anthranilate + Pyruvate + H2O (R00985, EC 4.1.3.27). Catalysed by anthranilate synthase component I: trpE (CCUN_1635); anthranilate synthase/phosphoribosyltransferase: trpDG (CCUN_1634). Alternatively: Chorismate + L-Glutamine <=> Anthranilate + Pyruvate + L-Glutamate (R00986, EC 4.1.3.27). Catalysed by anthranilate synthase component I: trpE; anthranilate synthase/phosphoribosyltransferase: trpDG.
2. Anthranilate <=> N-(5-Phospho-D-ribosyl)anthranilate. N-(5-Phospho-D-ribosyl)anthranilate + Diphosphate <=> Anthranilate + 5-Phospho-alpha-D-ribose 1-diphosphate (R01073, EC 2.4.2.18). Catalysed by anthranilate synthase/phosphoribosyltransferase: trpDG.
3. N-(5-Phospho-D-ribosyl)anthranilate <=> 1-(2-Carboxyphenylamino)-1-deoxy-D-ribulose 5-phosphate (R03509, EC 5.3.1.24). Catalysed by phosphoribosylanthranilate isomerase: trpF (CCUN_1633).
4. 1-(2-Carboxyphenylamino)-1-deoxy-D-ribulose 5-phosphate <=> Indoleglycerol phosphate. 1-(2-Carboxyphenylamino)-1-deoxy-D-ribulose 5-phosphate <=> Indoleglycerol phosphate + CO2 + H2O (R03508, EC 4.1.1.48). Catalysed by indole-3-glycerol phosphate synthase: trpC (CCUN_0579).
5. Indoleglycerol phosphate <=> L-Tryptophan. L-Serine + Indoleglycerol phosphate <=> L-Tryptophan + D-Glyceraldehyde 3-phosphate + H2O (R02722, EC 4.2.1.20). Catalysed by tryptophan synthase alpha chain: trpA (CCUN_1631); tryptophan synthase beta chain: trpB (CCUN_1632).

## Threonine biosynthesis, aspartate => homoserine => threonine (module M00018, complete in this genome)
1. L-Aspartate <=> 4-Phospho-L-aspartate. Reaction R00480 (lysC), as in step 1 of module M00016.
2. 4-Phospho-L-aspartate <=> L-Aspartate 4-semialdehyde. Reaction R02291 (asd), as in step 2 of module M00016.
3. L-Aspartate 4-semialdehyde <=> L-Homoserine. L-Homoserine + NAD+ <=> L-Aspartate 4-semialdehyde + NADH + H+ (R01773, EC 1.1.1.3). Catalysed by homoserine dehydrogenase: hom (CCUN_0231). Alternatively: L-Homoserine + NADP+ <=> L-Aspartate 4-semialdehyde + NADPH + H+ (R01775, EC 1.1.1.3). Catalysed by homoserine dehydrogenase: hom.
4. L-Homoserine <=> O-Phospho-L-homoserine. ATP + L-Homoserine <=> ADP + O-Phospho-L-homoserine (R01771, EC 2.7.1.39). Catalysed by homoserine kinase: thrB (CCUN_1782).
5. O-Phospho-L-homoserine <=> L-Threonine. O-Phospho-L-homoserine + H2O <=> L-Threonine + Orthophosphate (R01466, EC 4.2.3.1). Catalysed by threonine synthase: thrC (CCUN_0811).

## CMP-Pse5Ac7Ac biosynthesis, UDP-GlcNAc => CMP-Pse5Ac7Ac (module M01007, complete in this genome)
1. UDP-N-acetyl-alpha-D-glucosamine <=> UDP-2-acetamido-2,6-dideoxy-beta-L-arabino-hexos-4-ulose. UDP-N-acetyl-alpha-D-glucosamine <=> UDP-2-acetamido-2,6-dideoxy-beta-L-arabino-hexos-4-ulose + H2O (R09697, EC 4.2.1.115). Catalysed by UDP-N-acetylglucosamine 4,6-dehydratase: pseB (CCUN_0611).
2. UDP-2-acetamido-2,6-dideoxy-beta-L-arabino-hexos-4-ulose <=> UDP-4-amino-4,6-dideoxy-N-acetyl-beta-L-altrosamine. UDP-4-amino-4,6-dideoxy-N-acetyl-beta-L-altrosamine + 2-Oxoglutarate <=> UDP-2-acetamido-2,6-dideoxy-beta-L-arabino-hexos-4-ulose + L-Glutamate (R09825, EC 2.6.1.92). Catalysed by UDP-4-amino-4,6-dideoxy-L-N-acetyl-beta-L-altrosamine transaminase: pseC (CCUN_0612).
3. UDP-4-amino-4,6-dideoxy-N-acetyl-beta-L-altrosamine <=> UDP-2,4-bis(acetamido)-2,4,6-trideoxy-beta-L-altropyranose. UDP-4-amino-4,6-dideoxy-N-acetyl-beta-L-altrosamine + Acetyl-CoA <=> UDP-2,4-bis(acetamido)-2,4,6-trideoxy-beta-L-altropyranose + CoA (R09842, EC 2.3.1.202). Catalysed by UDP-4-amino-4,6-dideoxy-N-acetyl-beta-L-altrosamine N-acetyltransferase: pseH (CCUN_1343).
4. UDP-2,4-bis(acetamido)-2,4,6-trideoxy-beta-L-altropyranose <=> 2,4-Bis(acetamido)-2,4,6-trideoxy-beta-L-altropyranose. UDP-2,4-bis(acetamido)-2,4,6-trideoxy-beta-L-altropyranose + H2O <=> 2,4-Bis(acetamido)-2,4,6-trideoxy-beta-L-altropyranose + UDP (R09834, EC 3.6.1.57). Catalysed by UDP-2,4-diacetamido-2,4,6-trideoxy-beta-L-altropyranose hydrolase: pseG (CCUN_1344).
5. 2,4-Bis(acetamido)-2,4,6-trideoxy-beta-L-altropyranose <=> Pseudaminic acid. 2,4-Bis(acetamido)-2,4,6-trideoxy-beta-L-altropyranose + Phosphoenolpyruvate + H2O <=> Pseudaminic acid + Orthophosphate (R09841, EC 2.5.1.97). Catalysed by pseudaminic acid synthase: pseI (CCUN_1340).
6. Pseudaminic acid <=> CMP-pseudaminic acid. Pseudaminic acid + CTP <=> CMP-pseudaminic acid + Diphosphate (R09843, EC 2.7.7.81). Catalysed by pseudaminic acid cytidylyltransferase: pseF (CCUN_0621).

## Guanine ribonucleotide biosynthesis, IMP => GDP,GTP (module M00050, complete in this genome)
1. IMP <=> Xanthosine 5'-phosphate. IMP + NAD+ + H2O <=> Xanthosine 5'-phosphate + NADH + H+ (R01130, EC 1.1.1.205). Catalysed by IMP dehydrogenase: guaB (CCUN_1663).
2. Xanthosine 5'-phosphate <=> GMP. ATP + Xanthosine 5'-phosphate + Ammonia <=> AMP + Diphosphate + GMP (R01230, EC 6.3.5.2). Catalysed by GMP synthase (glutamine-hydrolysing): guaA (CCUN_1103). Alternatively: ATP + Xanthosine 5'-phosphate + L-Glutamine + H2O <=> AMP + Diphosphate + GMP + L-Glutamate (R01231, EC 6.3.5.2). Catalysed by GMP synthase (glutamine-hydrolysing): guaA.
3. GMP <=> GDP. ATP + GMP <=> ADP + GDP (R00332, EC 2.7.4.8). Catalysed by guanylate kinase: gmk (CCUN_1503).
4. GDP <=> GTP. ATP + GDP <=> ADP + GTP (R00330, EC 2.7.4.6). Catalysed by nucleoside-diphosphate kinase: ndk.

## Pyrimidine ribonucleotide biosynthesis, UMP => UDP/UTP,CDP/CTP (module M00052, complete in this genome)
1. UMP <=> UDP. ATP + UMP <=> ADP + UDP (R00158, EC 2.7.4.22). Catalysed by uridylate kinase: pyrH (CCUN_1383).
2. UDP <=> UTP. ATP + UDP <=> ADP + UTP (R00156, EC 2.7.4.6). Catalysed by nucleoside-diphosphate kinase: ndk.
3. UTP <=> CTP. ATP + UTP + Ammonia <=> ADP + Orthophosphate + CTP (R00571, EC 6.3.4.2). Catalysed by CTP synthase: pyrG (CCUN_1867). Alternatively: ATP + UTP + L-Glutamine + H2O <=> ADP + Orthophosphate + CTP + L-Glutamate (R00573, EC 6.3.4.2). Catalysed by CTP synthase: pyrG.
4. CTP <=> CDP. ATP + CDP <=> ADP + CTP (R00570, EC 2.7.4.6). Catalysed by nucleoside-diphosphate kinase: ndk.

## ADP-LDmanHep biosynthesis, sedoheptulose-7P => ADP-LDmanHep (module M00064, complete in this genome)
1. Sedoheptulose 7-phosphate <=> D-glycero-beta-D-manno-Heptose 7-phosphate (R05645, EC 5.3.1.28). Catalysed by D-sedoheptulose 7-phosphate isomerase: gmhA (CCUN_0655), CCUN_1151.
2. D-glycero-beta-D-manno-Heptose 7-phosphate <=> D-glycero-beta-D-manno-Heptose 1,7-bisphosphate. ATP + D-glycero-beta-D-manno-Heptose 7-phosphate <=> ADP + D-glycero-beta-D-manno-Heptose 1,7-bisphosphate (R05646, EC 2.7.1.167). Catalysed by D-beta-D-heptose 7-phosphate kinase / D-beta-D-heptose 1-phosphate adenosyltransferase: waaE (CCUN_0656).
3. D-glycero-beta-D-manno-Heptose 1,7-bisphosphate <=> D-glycero-beta-D-manno-Heptose 1-phosphate. D-glycero-beta-D-manno-Heptose 1,7-bisphosphate + H2O <=> D-glycero-beta-D-manno-Heptose 1-phosphate + Orthophosphate (R05647, EC 3.1.3.82). Catalysed by D-glycero-D-manno-heptose 1,7-bisphosphate phosphatase: gmhB (CCUN_0658).
4. D-glycero-beta-D-manno-Heptose 1-phosphate <=> ADP-D-glycero-beta-D-manno-heptose. ATP + D-glycero-beta-D-manno-Heptose 1-phosphate <=> Diphosphate + ADP-D-glycero-beta-D-manno-heptose (R05644, EC 2.7.7.70). Catalysed by D-beta-D-heptose 7-phosphate kinase / D-beta-D-heptose 1-phosphate adenosyltransferase: waaE.
5. ADP-D-glycero-beta-D-manno-heptose <=> ADP-L-glycero-beta-D-manno-heptose (R05176, EC 5.1.3.20). Catalysed by ADP-L-glycero-D-manno-heptose 6-epimerase: waaD (CCUN_0657).

## Pentose phosphate pathway, non-oxidative phase, fructose-6P => ribose-5P (module M00007, complete in this genome)
1. D-Fructose 6-phosphate + D-Glyceraldehyde 3-phosphate <=> D-Erythrose 4-phosphate + D-Xylulose 5-phosphate (R01067, EC 2.2.1.1). Catalysed by transketolase: tkt (CCUN_1208).
2. D-Erythrose 4-phosphate + D-Fructose 6-phosphate <=> Sedoheptulose 7-phosphate + D-Glyceraldehyde 3-phosphate. Sedoheptulose 7-phosphate + D-Glyceraldehyde 3-phosphate <=> D-Erythrose 4-phosphate + D-Fructose 6-phosphate (R08575, EC 2.2.1.2). Catalysed by transaldolase: tal (CCUN_1807).
3. Sedoheptulose 7-phosphate + D-Glyceraldehyde 3-phosphate <=> D-Ribose 5-phosphate + D-Xylulose 5-phosphate (R01641, EC 2.2.1.1). Catalysed by transketolase: tkt.
4. D-Xylulose 5-phosphate <=> D-Ribulose 5-phosphate. D-Ribulose 5-phosphate <=> D-Xylulose 5-phosphate (R01529, EC 5.1.3.1). Catalysed by ribulose-phosphate 3-epimerase: rpe (CCUN_0396).
5. D-Ribulose 5-phosphate <=> D-Ribose 5-phosphate. D-Ribose 5-phosphate <=> D-Ribulose 5-phosphate (R01056, EC 5.3.1.6). Catalysed by ribose 5-phosphate isomerase B: rpiB (CCUN_0565).

## Coenzyme A biosynthesis, pantothenate => CoA (module M00120, complete in this genome)
1. Pantothenate <=> D-4'-Phosphopantothenate. ATP + Pantothenate <=> ADP + D-4'-Phosphopantothenate (R03018, EC 2.7.1.33). Catalysed by type III pantothenate kinase: coaX (CCUN_0166).
2. D-4'-Phosphopantothenate <=> (R)-4'-Phosphopantothenoyl-L-cysteine. CTP + D-4'-Phosphopantothenate + L-Cysteine <=> CMP + Diphosphate + (R)-4'-Phosphopantothenoyl-L-cysteine (R04231, EC 6.3.2.5). Catalysed by phosphopantothenoylcysteine decarboxylase / phosphopantothenate---cysteine ligase: dfp (CCUN_0815).
3. (R)-4'-Phosphopantothenoyl-L-cysteine <=> Pantetheine 4'-phosphate. (R)-4'-Phosphopantothenoyl-L-cysteine <=> Pantetheine 4'-phosphate + CO2 (R03269, EC 4.1.1.36). Catalysed by phosphopantothenoylcysteine decarboxylase / phosphopantothenate---cysteine ligase: dfp.
4. Pantetheine 4'-phosphate <=> Dephospho-CoA. ATP + Pantetheine 4'-phosphate <=> Diphosphate + Dephospho-CoA (R03035, EC 2.7.7.3). Catalysed by pantetheine-phosphate adenylyltransferase: coaD (CCUN_0901).
5. Dephospho-CoA <=> CoA. ATP + Dephospho-CoA <=> ADP + CoA (R00130, EC 2.7.1.24). Catalysed by dephospho-CoA kinase: coaE (CCUN_0752).

## Biotin biosynthesis, pimeloyl-ACP/CoA => biotin (module M00123, complete in this genome)
1. Pimeloyl-[acyl-carrier protein] <=> 8-Amino-7-oxononanoate. Pimeloyl-[acyl-carrier protein] + L-Alanine <=> 8-Amino-7-oxononanoate + Acyl-carrier protein + CO2 (R10124, EC 2.3.1.47). Catalysed by 8-amino-7-oxononanoate synthase: bioF (CCUN_1833).
2. New starting compound: Pimeloyl-CoA <=> 8-Amino-7-oxononanoate. Pimeloyl-CoA + L-Alanine <=> 8-Amino-7-oxononanoate + CoA + CO2 (R03210, EC 2.3.1.47). Catalysed by 8-amino-7-oxononanoate synthase: bioF.
3. 8-Amino-7-oxononanoate <=> 7,8-Diaminononanoate. S-Adenosyl-L-methionine + 8-Amino-7-oxononanoate <=> S-Adenosyl-4-methylthio-2-oxobutanoate + 7,8-Diaminononanoate (R03231, EC 2.6.1.62). Catalysed by adenosylmethionine---8-amino-7-oxononanoate aminotransferase: bioA (CCUN_0050).
4. 7,8-Diaminononanoate <=> Dethiobiotin. ATP + 7,8-Diaminononanoate + CO2 <=> ADP + Orthophosphate + Dethiobiotin (R03182, EC 6.3.3.3). Catalysed by dethiobiotin synthetase: bioD (CCUN_0049).
5. Dethiobiotin <=> Biotin. Dethiobiotin + Sulfur donor + 2 S-Adenosyl-L-methionine + 2 e- + 2 H+ <=> Biotin + 2 L-Methionine + 2 5'-Deoxyadenosine (R01078, EC 2.8.1.6). Catalysed by biotin synthase: bioB (CCUN_0364).

## Molybdenum cofactor biosynthesis, GTP => molybdenum cofactor (module M00880, complete in this genome)
1. GTP <=> (8S)-3',8-Cyclo-7,8-dihydroguanosine 5'-triphosphate. GTP + S-Adenosyl-L-methionine + Reduced acceptor <=> (8S)-3',8-Cyclo-7,8-dihydroguanosine 5'-triphosphate + 5'-Deoxyadenosine + L-Methionine + Acceptor (R09394, EC 4.1.99.22). Catalysed by GTP 3',8-cyclase: moaA (CCUN_0219).
2. (8S)-3',8-Cyclo-7,8-dihydroguanosine 5'-triphosphate <=> Precursor Z. (8S)-3',8-Cyclo-7,8-dihydroguanosine 5'-triphosphate + H2O <=> Precursor Z + Diphosphate (R11372, EC 4.6.1.17). Catalysed by cyclic pyranopterin monophosphate synthase: moaC (CCUN_1720).
3. Precursor Z <=> Molybdopterin. Precursor Z + 2 Thiocarboxy-[sulfur-carrier protein] <=> Molybdopterin + 2 Sulfur-carrier protein (R09395, EC 2.8.1.12). Catalysed by molybdopterin synthase catalytic subunit: moaE (CCUN_1470).
4. Molybdopterin <=> Adenylated molybdopterin. ATP + Molybdopterin <=> Diphosphate + Adenylated molybdopterin (R09726, EC 2.7.7.75). Catalysed by molybdopterin adenylyltransferase: mogA (CCUN_0966).
5. Adenylated molybdopterin <=> Molybdoenzyme molybdenum cofactor. Adenylated molybdopterin + Molybdate <=> Molybdoenzyme molybdenum cofactor + AMP + H2O (R09735, EC 2.10.1.1). Catalysed by molybdopterin molybdotransferase: moeA1 (CCUN_0986), moeA2 (CCUN_1471).

## Menaquinone biosynthesis, modified futalosine pathway (module M00931, complete in this genome)
1. Chorismate <=> 3-[(1-Carboxyvinyl)oxy]benzoate. Chorismate <=> 3-[(1-Carboxyvinyl)oxy]benzoate + H2O (R10666, EC 4.2.1.151). Catalysed by chorismate dehydratase: mqnA2 (CCUN_0533).
2. 3-[(1-Carboxyvinyl)oxy]benzoate <=> 6-Amino-6-deoxyfutalosine. S-Adenosyl-L-methionine + 3-[(1-Carboxyvinyl)oxy]benzoate + H2O <=> 6-Amino-6-deoxyfutalosine + L-Methionine + HCO3- (R10667, EC 2.5.1.120). Catalysed by aminodeoxyfutalosine synthase: CCUN_1423.
3. 6-Amino-6-deoxyfutalosine <=> Dehypoxanthine futalosine. 6-Amino-6-deoxyfutalosine + H2O <=> Dehypoxanthine futalosine + Adenine (R10668, EC 3.2.2.30). Catalysed by adenosylhomocysteine/aminodeoxyfutalosine nucleosidase: pfs (CCUN_0474).
4. Dehypoxanthine futalosine <=> Cyclic dehypoxanthine futalosine. Dehypoxanthine futalosine + S-Adenosyl-L-methionine <=> Cyclic dehypoxanthine futalosine + 5'-Deoxyadenosine + L-Methionine (R08588, EC 1.21.98.1). Catalysed by cyclic dehypoxanthinyl futalosine synthase: mqnC (CCUN_0251).
5. Cyclic dehypoxanthine futalosine <=> 1,4-Dihydroxy-6-naphthoate. Cyclic dehypoxanthine futalosine <=> 1,4-Dihydroxy-6-naphthoate + Glycerone (R08589, EC 4.1.99.29). Catalysed by 5,8-dihydroxy-2-naphthoate synthase: mqnD (CCUN_0237).

## Adenine ribonucleotide biosynthesis, IMP => ADP,ATP (module M00049, complete in this genome)
1. IMP <=> N6-(1,2-Dicarboxyethyl)-AMP. GTP + IMP + L-Aspartate <=> GDP + Orthophosphate + N6-(1,2-Dicarboxyethyl)-AMP (R01135, EC 6.3.4.4). Catalysed by adenylosuccinate synthase: purA (CCUN_1435).
2. N6-(1,2-Dicarboxyethyl)-AMP <=> AMP. N6-(1,2-Dicarboxyethyl)-AMP <=> Fumarate + AMP (R01083, EC 4.3.2.2). Catalysed by adenylosuccinate lyase: purB (CCUN_1852).
3. AMP <=> ADP. ATP + AMP <=> 2 ADP (R00127, EC 2.7.4.3). Catalysed by adenylate kinase: adk (CCUN_0702).
4. ADP <=> ATP. ATP + NDP <=> ADP + Nucleoside triphosphate (R00331, EC 2.7.4.6). Catalysed by nucleoside-diphosphate kinase: ndk.

## CMP-KDO biosynthesis, ribulose-5P => CMP-KDO (module M00063, complete in this genome)
1. D-Ribulose 5-phosphate <=> D-Arabinose 5-phosphate. D-Arabinose 5-phosphate <=> D-Ribulose 5-phosphate (R01530, EC 5.3.1.13). Catalysed by arabinose-5-phosphate isomerase: kpsF (CCUN_0771).
2. D-Arabinose 5-phosphate <=> 3-Deoxy-D-manno-octulosonate 8-phosphate. 3-Deoxy-D-manno-octulosonate 8-phosphate + Orthophosphate <=> Phosphoenolpyruvate + D-Arabinose 5-phosphate + H2O (R03254, EC 2.5.1.55). Catalysed by 2-dehydro-3-deoxyphosphooctonate aldolase (KDO 8-P synthase): kdsA (CCUN_0520).
3. 3-Deoxy-D-manno-octulosonate 8-phosphate <=> 3-Deoxy-D-manno-octulosonate. 3-Deoxy-D-manno-octulosonate 8-phosphate + H2O <=> 3-Deoxy-D-manno-octulosonate + Orthophosphate (R03350, EC 3.1.3.45). Catalysed by 3-deoxy-D-manno-octulosonate 8-phosphate phosphatase (KDO 8-P phosphatase): kdsC (CCUN_0694).
4. 3-Deoxy-D-manno-octulosonate <=> CMP-3-deoxy-D-manno-octulosonate. CTP + 3-Deoxy-D-manno-octulosonate <=> Diphosphate + CMP-3-deoxy-D-manno-octulosonate (R03351, EC 2.7.7.38). Catalysed by 3-deoxy-manno-octulosonate cytidylyltransferase (CMP-KDO synthetase): kdsB (CCUN_0812).

## Entner-Doudoroff pathway, glucose-6P => glyceraldehyde-3P + pyruvate (module M00008, complete in this genome)
1. beta-D-Glucose 6-phosphate <=> D-Glucono-1,5-lactone 6-phosphate. beta-D-Glucose 6-phosphate + NADP+ <=> D-Glucono-1,5-lactone 6-phosphate + NADPH + H+ (R02736, EC 1.1.1.363, 1.1.1.49). Catalysed by glucose-6-phosphate 1-dehydrogenase: zwf (CCUN_0849).
2. D-Glucono-1,5-lactone 6-phosphate <=> 6-Phospho-D-gluconate. D-Glucono-1,5-lactone 6-phosphate + H2O <=> 6-Phospho-D-gluconate (R02035, EC 3.1.1.31). Catalysed by 6-phosphogluconolactonase: pgl (CCUN_0850).
3. 6-Phospho-D-gluconate <=> 2-Dehydro-3-deoxy-6-phospho-D-gluconate. 6-Phospho-D-gluconate <=> 2-Dehydro-3-deoxy-6-phospho-D-gluconate + H2O (R02036, EC 4.2.1.12). Catalysed by phosphogluconate dehydratase: edd (CCUN_0848).
4. 2-Dehydro-3-deoxy-6-phospho-D-gluconate <=> D-Glyceraldehyde 3-phosphate + Pyruvate (R05605, EC 4.1.2.14). Catalysed by 2-dehydro-3-deoxyphosphogluconate aldolase / (4S)-4-hydroxy-2-oxoglutarate aldolase: eda (CCUN_0847).

## Leucine biosynthesis, 2-oxoisovalerate => 2-oxoisocaproate (module M00432, complete in this genome)
1. 3-Methyl-2-oxobutanoic acid + Acetyl-CoA <=> alpha-Isopropylmalate. alpha-Isopropylmalate + CoA <=> Acetyl-CoA + 3-Methyl-2-oxobutanoic acid + H2O (R01213, EC 2.3.3.13). Catalysed by 2-isopropylmalate synthase: CCUN_0375, leuA (CCUN_0626).
2. alpha-Isopropylmalate => (2R,3S)-3-Isopropylmalate. alpha-Isopropylmalate <=> 2-Isopropylmaleate + H2O (R03968, EC 4.2.1.33). Catalysed by 3-isopropylmalate/(R)-2-methylmalate dehydratase large subunit: leuC (CCUN_0624); 3-isopropylmalate/(R)-2-methylmalate dehydratase small subunit: leuD (CCUN_0623). Then: (2R,3S)-3-Isopropylmalate <=> 2-Isopropylmaleate + H2O (R04001, EC 4.2.1.33). Catalysed by 3-isopropylmalate/(R)-2-methylmalate dehydratase large subunit: leuC; 3-isopropylmalate/(R)-2-methylmalate dehydratase small subunit: leuD.
3. (2R,3S)-3-Isopropylmalate <=> 4-Methyl-2-oxopentanoate. (2R,3S)-3-Isopropylmalate + NAD+ <=> (2S)-2-Isopropyl-3-oxosuccinate + NADH + H+ (R04426, EC 1.1.1.85). Catalysed by 3-isopropylmalate dehydrogenase: leuB (CCUN_0625). Then: 4-Methyl-2-oxopentanoate + CO2 <=> (2S)-2-Isopropyl-3-oxosuccinate (R01652). Non-enzymatic.

## Fatty acid biosynthesis, initiation (module M00082, complete in this genome)
1. Acetyl-CoA <=> Malonyl-CoA. ATP + Acetyl-CoA + HCO3- <=> ADP + Orthophosphate + Malonyl-CoA (R00742, EC 6.4.1.2). Catalysed by acetyl-CoA carboxylase, biotin carboxylase subunit: accC (CCUN_0537); acetyl-CoA carboxylase carboxyl transferase subunit alpha: accA (CCUN_1354); acetyl-CoA carboxylase carboxyl transferase subunit beta: accD (CCUN_1788); acetyl-CoA carboxylase biotin carboxyl carrier protein: accB (CCUN_0538).
2. Malonyl-CoA <=> Malonyl-[acyl-carrier protein]. Malonyl-CoA + Acyl-carrier protein <=> CoA + Malonyl-[acyl-carrier protein] (R01626, EC 2.3.1.39). Catalysed by [acyl-carrier-protein] S-malonyltransferase: fabD (CCUN_0475).
3. From the substrate of step 1: Acetyl-CoA <=> Acetyl-[acyl-carrier protein]. Reaction R01624. No gene is listed for this step.
4. Acetyl-[acyl-carrier protein] + Malonyl-[acyl-carrier protein] <=> Acetoacetyl-[acp]. Reaction R04355 (fabF), as in step 1 of module M00083.
* Alternative to steps 3-4: Acetyl-CoA + Malonyl-[acyl-carrier protein] <=> Acetoacetyl-[acp]. Acetyl-CoA + Malonyl-[acyl-carrier protein] <=> Acetoacetyl-[acp] + CoA + CO2 (R10707, EC 2.3.1.180). Catalysed by 3-oxoacyl-[acyl-carrier-protein] synthase III: fabH (CCUN_0078), CCUN_0619.

## GDP-DDmanHep biosynthesis, sedoheptulose-7P => GDP-DDmanHep (module M01028, complete in this genome)
1. Sedoheptulose 7-phosphate <=> D-glycero-alpha-D-manno-Heptose 7-phosphate (R09769, EC 5.3.1.28). Catalysed by D-sedoheptulose 7-phosphate isomerase: gmhA, CCUN_1151.
2. D-glycero-alpha-D-manno-Heptose 7-phosphate <=> D-glycero-alpha-D-manno-Heptose 1,7-bisphosphate. D-glycero-alpha-D-manno-Heptose 7-phosphate + ATP <=> D-glycero-alpha-D-manno-Heptose 1,7-bisphosphate + ADP (R09770, EC 2.7.1.168). Catalysed by D-glycero-alpha-D-manno-heptose-7-phosphate kinase: CCUN_1153.
3. D-glycero-alpha-D-manno-Heptose 1,7-bisphosphate <=> D-glycero-alpha-D-manno-Heptose 1-phosphate. D-glycero-alpha-D-manno-Heptose 1,7-bisphosphate + H2O <=> D-glycero-alpha-D-manno-Heptose 1-phosphate + Orthophosphate (R09771, EC 3.1.3.83). Catalysed by D-glycero-D-manno-heptose 1,7-bisphosphate phosphatase: gmhB.
4. D-glycero-alpha-D-manno-Heptose 1-phosphate <=> GDP-D-glycero-alpha-D-manno-heptose. D-glycero-alpha-D-manno-Heptose 1-phosphate + GTP <=> GDP-D-glycero-alpha-D-manno-heptose + Diphosphate (R09772, EC 2.7.7.71). Catalysed by D-glycero-alpha-D-manno-heptose 1-phosphate guanylyltransferase: CCUN_1150.

## Serine biosynthesis, glycerate-3P => serine (module M00020, complete in this genome)
1. 3-Phospho-D-glycerate <=> 3-Phosphonooxypyruvate. 3-Phospho-D-glycerate + NAD+ <=> 3-Phosphonooxypyruvate + NADH + H+ (R01513, EC 1.1.1.95). Catalysed by D-3-phosphoglycerate dehydrogenase / 2-oxoglutarate reductase: serA (CCUN_0921).
2. 3-Phosphonooxypyruvate <=> O-Phospho-L-serine. O-Phospho-L-serine + 2-Oxoglutarate <=> 3-Phosphonooxypyruvate + L-Glutamate (R04173, EC 2.6.1.52). Catalysed by phosphoserine aminotransferase: serC (CCUN_1692).
3. O-Phospho-L-serine <=> L-Serine. O-Phospho-L-serine + H2O <=> L-Serine + Orthophosphate (R00582, EC 3.1.3.3). Catalysed by phosphoserine phosphatase: serB (CCUN_1808).

## Proline biosynthesis, glutamate => proline (module M00015, complete in this genome)
1. L-Glutamate <=> L-Glutamyl 5-phosphate. ATP + L-Glutamate <=> ADP + L-Glutamyl 5-phosphate (R00239, EC 2.7.2.11). Catalysed by glutamate 5-kinase: proB (CCUN_0602).
2. L-Glutamyl 5-phosphate <=> L-Glutamate 5-semialdehyde. L-Glutamate 5-semialdehyde + Orthophosphate + NADP+ <=> L-Glutamyl 5-phosphate + NADPH + H+ (R03313, EC 1.2.1.41). Catalysed by glutamate-5-semialdehyde dehydrogenase: proA (CCUN_1330).
3. L-Glutamate 5-semialdehyde <=> (S)-1-Pyrroline-5-carboxylate. L-Glutamate 5-semialdehyde <=> (S)-1-Pyrroline-5-carboxylate + H2O (R03314). Non-enzymatic.
4. (S)-1-Pyrroline-5-carboxylate <=> L-Proline. L-Proline + NADP+ <=> (S)-1-Pyrroline-5-carboxylate + NADPH + H+ (R01251, EC 1.5.1.2). Catalysed by pyrroline-5-carboxylate reductase: proC (CCUN_1676).

## UDP-Glc biosynthesis, Glc => UDP-Glc (module M00549, complete in this genome)
1. alpha-D-Glucose <=> alpha-D-Glucose 6-phosphate. ATP + alpha-D-Glucose <=> ADP + alpha-D-Glucose 6-phosphate (R01786, EC 2.7.1.2). Catalysed by glucokinase: glk (CCUN_0851).
2. alpha-D-Glucose 6-phosphate <=> D-Glucose 1-phosphate. D-Glucose 1-phosphate <=> alpha-D-Glucose 6-phosphate (R00959, EC 5.4.2.2). Catalysed by phosphomannomutase / phosphoglucomutase: CCUN_0552.
3. D-Glucose 1-phosphate <=> UDP-glucose. UTP + D-Glucose 1-phosphate <=> Diphosphate + UDP-glucose (R00289, EC 2.7.7.9). Catalysed by UTP--glucose-1-phosphate uridylyltransferase: galU (CCUN_0054).

## Dissimilatory nitrate reduction, nitrate => ammonia (module M00530, complete in this genome)
1. Nitrate <=> Nitrite. Nitrite + Acceptor + H2O <=> Nitrate + Reduced acceptor (R00798, EC 1.7.99.-). Catalysed by nitrate reductase (cytochrome): napA (CCUN_0952); nitrate reductase (cytochrome), electron transfer subunit: napB (CCUN_0955). Alternatively: 2 Ferrocytochrome + Nitrate <=> 2 Ferricytochrome + Nitrite + H2O (R03071, EC 1.9.6.1). Catalysed by nitrate reductase (cytochrome): napA.
2. Nitrite <=> Ammonia. Ammonia + 2 H2O + 6 Ferricytochrome c <=> Nitrite + 6 Ferrocytochrome c + 6 H+ (R05712, EC 1.7.2.2). Catalysed by nitrite reductase (cytochrome c-552): nrfA (CCUN_1284); cytochrome c nitrite reductase small subunit: nrfH (CCUN_1285).

## Phosphatidylethanolamine (PE) biosynthesis, PA => PS => PE (module M00093, complete in this genome)
1. Phosphatidate <=> CDP-diacylglycerol. CTP + Phosphatidate <=> Diphosphate + CDP-diacylglycerol (R01799, EC 2.7.7.41). Catalysed by phosphatidate cytidylyltransferase: cdsA (CCUN_0099).
2. CDP-diacylglycerol <=> Phosphatidylserine. CDP-diacylglycerol + L-Serine <=> CMP + Phosphatidylserine (R01800, EC 2.7.8.8). Catalysed by CDP-diacylglycerol---serine O-phosphatidyltransferase: pssA (CCUN_1181).
3. Phosphatidylserine <=> Phosphatidylethanolamine. Phosphatidylserine <=> Phosphatidylethanolamine + CO2 (R02055, EC 4.1.1.65). Catalysed by phosphatidylserine decarboxylase: psd (CCUN_1018), CCUN_1180.

## Arginine biosynthesis, ornithine => arginine (module M00844, complete in this genome)
1. Carbamoyl phosphate + L-Ornithine <=> L-Citrulline. Carbamoyl phosphate + L-Ornithine <=> Orthophosphate + L-Citrulline (R01398, EC 2.1.3.3). Catalysed by ornithine carbamoyltransferase: argF (CCUN_0759).
2. L-Citrulline + L-Aspartate <=> N-(L-Arginino)succinate. ATP + L-Citrulline + L-Aspartate <=> AMP + Diphosphate + N-(L-Arginino)succinate (R01954, EC 6.3.4.5). Catalysed by argininosuccinate synthase: argG (CCUN_1193).
3. N-(L-Arginino)succinate <=> L-Arginine + Fumarate. N-(L-Arginino)succinate <=> Fumarate + L-Arginine (R01086, EC 4.3.2.1). Catalysed by argininosuccinate lyase: argH (CCUN_0913).

## UDP-BacNAc4NAc biosynthesis, UDP-GlcNAc => UDP-BacNAc4NAc (module M01010, complete in this genome)
1. UDP-N-acetyl-alpha-D-glucosamine <=> UDP-2-acetamido-4-dehydro-2,6-dideoxyglucose. UDP-N-acetyl-alpha-D-glucosamine <=> UDP-2-acetamido-4-dehydro-2,6-dideoxyglucose + H2O (R10266, EC 4.2.1.135). Catalysed by UDP-N-acetylglucosamine 4,6-dehydratase: pglF (CCUN_1176).
2. UDP-2-acetamido-4-dehydro-2,6-dideoxyglucose <=> UDP-2-acetamido-4-amino-2,4,6-trideoxy-alpha-D-glucose. UDP-2-acetamido-4-amino-2,4,6-trideoxy-alpha-D-glucose + 2-Oxoglutarate <=> UDP-2-acetamido-4-dehydro-2,6-dideoxyglucose + L-Glutamate (R04529, EC 2.6.1.34). Catalysed by UDP-N-acetylbacillosamine transaminase: pglE (CCUN_1175).
3. UDP-2-acetamido-4-amino-2,4,6-trideoxy-alpha-D-glucose <=> UDP-N,N'-diacetylbacillosamine. UDP-2-acetamido-4-amino-2,4,6-trideoxy-alpha-D-glucose + Acetyl-CoA <=> UDP-N,N'-diacetylbacillosamine + CoA (R10099, EC 2.3.1.203). Catalysed by UDP-N-acetylbacillosamine N-acetyltransferase: pglD (CCUN_1174).

## Cysteine biosynthesis, serine => cysteine (module M00021, complete in this genome)
1. L-Serine <=> O-Acetyl-L-serine. L-Serine + Acetyl-CoA <=> O-Acetyl-L-serine + CoA (R00586, EC 2.3.1.30). Catalysed by serine O-acetyltransferase: cysE (CCUN_0905).
2. O-Acetyl-L-serine + Hydrogen sulfide <=> L-Cysteine. O-Acetyl-L-serine + Hydrogen sulfide <=> L-Cysteine + Acetate (R00897, EC 2.5.1.47). Catalysed by cysteine synthase: cysK (CCUN_1065), CCUN_1229.

## Phosphate acetyltransferase-acetate kinase pathway, acetyl-CoA => acetate (module M00579, complete in this genome)
1. Acetyl-CoA <=> Acetyl phosphate. Acetyl-CoA + Orthophosphate <=> CoA + Acetyl phosphate (R00230, EC 2.3.1.8). Catalysed by phosphate acetyltransferase: pta (CCUN_0788).
2. Acetyl phosphate <=> Acetate. ATP + Acetate <=> ADP + Acetyl phosphate (R00315, EC 2.7.2.1). Catalysed by acetate kinase: ackA (CCUN_0787).

## Proline degradation, proline => glutamate (module M00970, complete in this genome)
1. L-Proline <=> (S)-1-Pyrroline-5-carboxylate. L-Proline + Quinone <=> (S)-1-Pyrroline-5-carboxylate + Hydroquinone (R01253, EC 1.5.5.2). Catalysed by RHH-type transcriptional regulator, proline utilization regulon repressor / proline dehydrogenase / delta 1-pyrroline-5-carboxylate dehydrogenase: putA (CCUN_1457).
2. (S)-1-Pyrroline-5-carboxylate <=> L-Glutamate 5-semialdehyde. L-Glutamate 5-semialdehyde <=> (S)-1-Pyrroline-5-carboxylate + H2O (R03314). Non-enzymatic.
3. L-Glutamate 5-semialdehyde <=> L-Glutamate. L-Glutamate 5-semialdehyde + NADP+ + H2O <=> L-Glutamate + NADPH + H+ (R13148, EC 1.2.1.88). Catalysed by RHH-type transcriptional regulator, proline utilization regulon repressor / proline dehydrogenase / delta 1-pyrroline-5-carboxylate dehydrogenase: putA.

## Citrate cycle (TCA cycle, Krebs cycle) (module M00009, partly present)
1. Acetyl-CoA + Oxaloacetate <=> Citrate. Reaction R00351 (gltA, prpC), as in step 1 of module M00010.
2. Citrate <=> Isocitrate. Reaction R01325 (acnB), as in step 2 of module M00010. Then: Reaction R01900 (acnB), as in step 2 of module M00010. Alternatively: Reaction R01324 (acnB), as in step 2 of module M00010.
3. Isocitrate <=> 2-Oxoglutarate. Reaction R01899 (icd), as in step 3 of module M00010. Then: Reaction R00268 (icd), as in step 3 of module M00010. Alternatively: Reaction R00267 (icd), as in step 3 of module M00010.
4. 2-Oxoglutarate + Enzyme N6-(lipoyl)lysine => [Dihydrolipoyllysine-residue succinyltransferase] S-succinyldihydrolipoyllysine. Reaction R00621 then R03316 or R01700. No gene is listed for this step.
5. [Dihydrolipoyllysine-residue succinyltransferase] S-succinyldihydrolipoyllysine => Succinyl-CoA + Enzyme N6-(dihydrolipoyl)lysine. Reaction R02570. No gene is listed for this step.
6. Enzyme N6-(dihydrolipoyl)lysine <=> Enzyme N6-(lipoyl)lysine. Reaction R07618. No gene is listed for this step.
* Alternative to steps 4-5: 2-Oxoglutarate <=> Succinyl-CoA. 2 Reduced ferredoxin + Succinyl-CoA + CO2 + 2 H+ <=> 2 Oxidized ferredoxin + 2-Oxoglutarate + CoA (R01197, EC 1.2.7.11, 1.2.7.3). Catalysed by 2-oxoglutarate/2-oxoacid ferredoxin oxidoreductase subunit alpha: oorA (CCUN_1047); 2-oxoglutarate/2-oxoacid ferredoxin oxidoreductase subunit beta: oorB (CCUN_1046); 2-oxoglutarate ferredoxin oxidoreductase subunit delta: oorD (CCUN_1048); 2-oxoglutarate ferredoxin oxidoreductase subunit gamma: oorC (CCUN_1045).
7. Succinyl-CoA <=> Succinate. ATP + Succinate + CoA <=> ADP + Orthophosphate + Succinyl-CoA (R00405, EC 6.2.1.5). Catalysed by succinyl-CoA synthetase alpha subunit: sucD (CCUN_1049); succinyl-CoA synthetase beta subunit: sucC (CCUN_1050).
8. Succinate <=> Fumarate. Quinone + Succinate <=> Hydroquinone + Fumarate (R02164, EC 1.3.5.1). Catalysed by succinate dehydrogenase flavoprotein subunit: frdA (CCUN_0506); succinate dehydrogenase iron-sulfur subunit: frdB (CCUN_0507); succinate dehydrogenase subunit C: frdC (CCUN_0505).
